# 2-Oxocarboxylic acid metabolism - Bifidobacterium longum subsp. infantis ATCC 15697 (JGI)
KEGG pathway bln01210
Organism: Bifidobacterium longum subsp. infantis ATCC 15697 (JGI) (Prokaryotes > Bacteria > Actinomycetota > Bifidobacterium)
Genes are placed on KEGG's reference pathway by orthology. The organism may not use every step.
Class: Pathway map

2-Oxocarboxylic acids, also called 2-oxo acids and alpha-keto acids, are the most elementary set of metabolites that includes pyruvate (2-oxopropanoate), 2-oxobutanoate, oxaloacetate (2-oxosuccinate) and 2-oxoglutarate. This diagram illustrates the architecture of chain extension and modification reaction modules for 2-oxocarboxylic acids. The chain extension module RM001 is a tricarboxylic pathway where acetyl-CoA derived carbon is used to extend the chain length by one. The chain modification modules RM002 (including RM032) and RM033, together with a reductive amination step (RC00006 or RC00036), generate basic and branched-chain amino acids, respectively. The modification module RM030 is used in the biosynthesis of glucosinolates, a class of plant secondary metabolites, for conversion to oxime followed by addition of thio-glucose moiety. Furthermore, the chain extension from 2-oxoadipate to 2-oxosuberate is followed by coenzyme B biosynthesis in methonogenic archaea.

Valine/isoleucine biosynthesis, pyruvate => valine / 2-oxobutanoate => isoleucine (module M00019, complete in this genome)
1. Pyruvate => (S)-2-Acetolactate. (S)-2-Acetolactate + CO2 <=> 2 Pyruvate (R00226, EC 2.2.1.6). Catalysed by acetolactate synthase I/II/III large subunit: Blon_0399; acetolactate synthase I/III small subunit: Blon_0398.
2. (S)-2-Acetolactate <=> 3-Hydroxy-3-methyl-2-oxobutanoic acid (R05071, EC 1.1.1.86). Catalysed by ketol-acid reductoisomerase: Blon_0131, Blon_0136.
3. 3-Hydroxy-3-methyl-2-oxobutanoic acid => (R)-2,3-Dihydroxy-3-methylbutanoate. (R)-2,3-Dihydroxy-3-methylbutanoate + NADP+ <=> 3-Hydroxy-3-methyl-2-oxobutanoic acid + NADPH + H+ (R04440, EC 1.1.1.86). Catalysed by ketol-acid reductoisomerase: Blon_0131, Blon_0136.
Alternative to steps 2-3: (S)-2-Acetolactate => (R)-2,3-Dihydroxy-3-methylbutanoate. (R)-2,3-Dihydroxy-3-methylbutanoate + NADP+ <=> (S)-2-Acetolactate + NADPH + H+ (R04439, EC 1.1.1.86). Catalysed by ketol-acid reductoisomerase: Blon_0131, Blon_0136.
4. (R)-2,3-Dihydroxy-3-methylbutanoate => 3-Methyl-2-oxobutanoic acid. (R)-2,3-Dihydroxy-3-methylbutanoate <=> 3-Methyl-2-oxobutanoic acid + H2O (R04441, EC 4.2.1.9). Catalysed by dihydroxy-acid dehydratase: Blon_2134.
5. 3-Methyl-2-oxobutanoic acid <=> L-Valine. L-Valine + 2-Oxoglutarate <=> 3-Methyl-2-oxobutanoic acid + L-Glutamate (R01214, EC 2.6.1.42). Catalysed by branched-chain amino acid aminotransferase: Blon_1574.
6. New starting compound: 2-Oxobutanoate => (S)-2-Aceto-2-hydroxybutanoate. Pyruvate + 2-Oxobutanoate <=> (S)-2-Aceto-2-hydroxybutanoate + CO2 (R08648, EC 2.2.1.6). Catalysed by acetolactate synthase I/II/III large subunit: Blon_0399; acetolactate synthase I/III small subunit: Blon_0398.
7. (S)-2-Aceto-2-hydroxybutanoate <=> (R)-3-Hydroxy-3-methyl-2-oxopentanoate (R05069, EC 1.1.1.86). Catalysed by ketol-acid reductoisomerase: Blon_0131, Blon_0136.
8. (R)-3-Hydroxy-3-methyl-2-oxopentanoate => (R)-2,3-Dihydroxy-3-methylpentanoate. (R)-2,3-Dihydroxy-3-methylpentanoate + NADP+ <=> (R)-3-Hydroxy-3-methyl-2-oxopentanoate + NADPH + H+ (R05068, EC 1.1.1.86). Catalysed by ketol-acid reductoisomerase: Blon_0131, Blon_0136.
9. (R)-2,3-Dihydroxy-3-methylpentanoate => (S)-3-Methyl-2-oxopentanoic acid. (R)-2,3-Dihydroxy-3-methylpentanoate <=> (S)-3-Methyl-2-oxopentanoic acid + H2O (R05070, EC 4.2.1.9). Catalysed by dihydroxy-acid dehydratase: Blon_2134.
10. (S)-3-Methyl-2-oxopentanoic acid <=> L-Isoleucine. L-Isoleucine + 2-Oxoglutarate <=> (S)-3-Methyl-2-oxopentanoic acid + L-Glutamate (R02199, EC 2.6.1.42). Catalysed by branched-chain amino acid aminotransferase: Blon_1574.

Citrate cycle, first carbon oxidation, oxaloacetate => 2-oxoglutarate (module M00010, complete in this genome)
1. Oxaloacetate + Acetyl-CoA => Citrate. Citrate + CoA <=> Acetyl-CoA + H2O + Oxaloacetate (R00351, EC 2.3.3.1). Catalysed by citrate synthase: Blon_0594.
2. Citrate => Isocitrate. Citrate <=> cis-Aconitate + H2O (R01325, EC 4.2.1.3). Catalysed by aconitate hydratase: Blon_0932. Then: Isocitrate <=> cis-Aconitate + H2O (R01900, EC 4.2.1.3). Catalysed by aconitate hydratase: Blon_0932. Alternatively: Citrate <=> Isocitrate (R01324, EC 4.2.1.3). Catalysed by aconitate hydratase: Blon_0932.
3. Isocitrate => 2-Oxoglutarate. Isocitrate + NADP+ <=> Oxalosuccinate + NADPH + H+ (R01899, EC 1.1.1.42). Catalysed by isocitrate dehydrogenase: Blon_1051. Then: Oxalosuccinate <=> 2-Oxoglutarate + CO2 (R00268, EC 1.1.1.42). Catalysed by isocitrate dehydrogenase: Blon_1051. Alternatively: Isocitrate + NADP+ <=> 2-Oxoglutarate + CO2 + NADPH + H+ (R00267, EC 1.1.1.42). Catalysed by isocitrate dehydrogenase: Blon_1051.

Ornithine biosynthesis, glutamate => ornithine (module M00028, complete in this genome)
1. L-Glutamate => N-Acetyl-L-glutamate. Acetyl-CoA + L-Glutamate <=> CoA + N-Acetyl-L-glutamate (R00259, EC 2.3.1.1). Catalysed by glutamate N-acetyltransferase / amino-acid N-acetyltransferase: Blon_1880.
2. N-Acetyl-L-glutamate => N-Acetyl-L-glutamate 5-phosphate. ATP + N-Acetyl-L-glutamate <=> ADP + N-Acetyl-L-glutamate 5-phosphate (R02649, EC 2.7.2.8). Catalysed by acetylglutamate kinase: Blon_1879.
3. N-Acetyl-L-glutamate 5-phosphate => N-Acetyl-L-glutamate 5-semialdehyde. N-Acetyl-L-glutamate 5-semialdehyde + Orthophosphate + NADP+ <=> N-Acetyl-L-glutamate 5-phosphate + NADPH + H+ (R03443, EC 1.2.1.38). Catalysed by N-acetyl-gamma-glutamyl-phosphate reductase: Blon_1881.
4. N-Acetyl-L-glutamate 5-semialdehyde => N-Acetylornithine. N-Acetylornithine + 2-Oxoglutarate <=> N-Acetyl-L-glutamate 5-semialdehyde + L-Glutamate (R02283, EC 2.6.1.11). Catalysed by acetylornithine/N-succinyldiaminopimelate aminotransferase: Blon_1878.
5. N-Acetylornithine => L-Ornithine. N-Acetylornithine + L-Glutamate <=> L-Ornithine + N-Acetyl-L-glutamate (R02282, EC 2.3.1.35). Catalysed by glutamate N-acetyltransferase / amino-acid N-acetyltransferase: Blon_1880.

Leucine biosynthesis, 2-oxoisovalerate => 2-oxoisocaproate (module M00432, complete in this genome)
1. 3-Methyl-2-oxobutanoic acid + Acetyl-CoA => alpha-Isopropylmalate. alpha-Isopropylmalate + CoA <=> Acetyl-CoA + 3-Methyl-2-oxobutanoic acid + H2O (R01213, EC 2.3.3.13). Catalysed by 2-isopropylmalate synthase: Blon_0170.
2. alpha-Isopropylmalate => (2R,3S)-3-Isopropylmalate. alpha-Isopropylmalate <=> 2-Isopropylmaleate + H2O (R03968, EC 4.2.1.33). Catalysed by 3-isopropylmalate/(R)-2-methylmalate dehydratase large subunit: Blon_2325; 3-isopropylmalate/(R)-2-methylmalate dehydratase small subunit: Blon_2324. Then: (2R,3S)-3-Isopropylmalate <=> 2-Isopropylmaleate + H2O (R04001, EC 4.2.1.33). Catalysed by 3-isopropylmalate/(R)-2-methylmalate dehydratase large subunit: Blon_2325; 3-isopropylmalate/(R)-2-methylmalate dehydratase small subunit: Blon_2324.
3. (2R,3S)-3-Isopropylmalate => 4-Methyl-2-oxopentanoate. (2R,3S)-3-Isopropylmalate + NAD+ <=> (2S)-2-Isopropyl-3-oxosuccinate + NADH + H+ (R04426, EC 1.1.1.85). Catalysed by 3-isopropylmalate dehydrogenase: Blon_2070. Then: 4-Methyl-2-oxopentanoate + CO2 <=> (2S)-2-Isopropyl-3-oxosuccinate (R01652). Non-enzymatic.

Isoleucine biosynthesis, pyruvate => 2-oxobutanoate (module M00535, partly present)
1. Pyruvate => (R)-2-Methylmalate. Reaction R07399. No gene is listed for this step.
2. (R)-2-Methylmalate => 2-Methylmaleate. (R)-2-Methylmalate <=> 2-Methylmaleate + H2O (R03896, EC 4.2.1.35). Catalysed by 3-isopropylmalate/(R)-2-methylmalate dehydratase large subunit: Blon_2325; 3-isopropylmalate/(R)-2-methylmalate dehydratase small subunit: Blon_2324.
3. 2-Methylmaleate => D-erythro-3-Methylmalate. 2-Methylmaleate + H2O <=> D-erythro-3-Methylmalate (R03898, EC 4.2.1.35). Catalysed by 3-isopropylmalate/(R)-2-methylmalate dehydratase large subunit: Blon_2325; 3-isopropylmalate/(R)-2-methylmalate dehydratase small subunit: Blon_2324.
4. D-erythro-3-Methylmalate => 2-Oxobutanoate. 2-Oxobutanoate + CO2 + NADH + H+ <=> D-erythro-3-Methylmalate + NAD+ (R00994, EC 1.1.1.85). Catalysed by 3-isopropylmalate dehydrogenase: Blon_2070.

Further reactions
L-Aspartate => 4-Phospho-L-aspartate. ATP + L-Aspartate <=> ADP + 4-Phospho-L-aspartate (R00480, EC 2.7.2.4). Catalysed by aspartate kinase: Blon_0164.
4-Phospho-L-aspartate => L-Aspartate 4-semialdehyde. L-Aspartate 4-semialdehyde + Orthophosphate + NADP+ <=> 4-Phospho-L-aspartate + NADPH + H+ (R02291, EC 1.2.1.11). Catalysed by aspartate-semialdehyde dehydrogenase: Blon_0166.
2-Oxoglutarate <=> L-Glutamate. L-Alanine + 2-Oxoglutarate <=> Pyruvate + L-Glutamate (R00258, EC 2.6.1.2). Catalysed by alanine-synthesizing transaminase: Blon_1092.
Links 2-Oxoglutarate + L-Phenylalanine and L-Glutamate + Phenylpyruvate. L-Phenylalanine + 2-Oxoglutarate <=> Phenylpyruvate + L-Glutamate (R00694, EC 2.6.1.1). Catalysed by aspartate aminotransferase: Blon_0491, Blon_2297; aspartate aminotransferase: Blon_1439.
Links 2-Oxoglutarate + L-Tyrosine and L-Glutamate + 3-(4-Hydroxyphenyl)pyruvate. L-Tyrosine + 2-Oxoglutarate <=> 3-(4-Hydroxyphenyl)pyruvate + L-Glutamate (R00734, EC 2.6.1.1). Catalysed by aspartate aminotransferase: Blon_0491, Blon_2297; aspartate aminotransferase: Blon_1439.
2-Oxoglutarate => Succinyl-CoA. 2-Oxoglutarate + CoA + NAD+ <=> Succinyl-CoA + CO2 + NADH + H+ (R08549, EC 1.2.1.105). Catalysed by dihydrolipoyl dehydrogenase: Blon_1891.
2-Oxoadipate => Glutaryl-CoA. 2-Oxoadipate + CoA + NAD+ <=> Glutaryl-CoA + CO2 + NADH + H+ (R01933, EC 1.2.1.-). Catalysed by dihydrolipoyl dehydrogenase: Blon_1891.
Pyruvate => Acetyl-CoA. Pyruvate + CoA + NAD+ <=> Acetyl-CoA + CO2 + NADH + H+ (R00209, EC 1.2.1.104). Catalysed by dihydrolipoyl dehydrogenase: Blon_1891.
(S)-2-Acetolactate => (R)-Acetoin. (S)-2-Acetolactate <=> (R)-Acetoin + CO2 (R02948, EC 4.1.1.5). Catalysed by acetolactate decarboxylase: Blon_2239.
3-Methyl-2-oxobutanoic acid => 2-Methylpropanoyl-CoA. 3-Methyl-2-oxobutanoic acid + CoA + NAD+ <=> 2-Methylpropanoyl-CoA + CO2 + NADH + H+ (R01210, EC 1.2.1.25). Catalysed by dihydrolipoyl dehydrogenase: Blon_1891.
2-Oxobutanoate <=> (S)-2-Aminobutanoate. (S)-2-Aminobutanoate + 2-Oxoglutarate <=> 2-Oxobutanoate + L-Glutamate (R10991, EC 2.6.1.42). Catalysed by branched-chain amino acid aminotransferase: Blon_1574.
(S)-3-Methyl-2-oxopentanoic acid => (S)-2-Methylbutanoyl-CoA. (S)-3-Methyl-2-oxopentanoic acid + CoA + NAD+ <=> (S)-2-Methylbutanoyl-CoA + CO2 + NADH + H+ (R03171, EC 1.2.1.25). Catalysed by dihydrolipoyl dehydrogenase: Blon_1891.
Oxaloacetate <=> L-Aspartate. L-Aspartate + 2-Oxoglutarate <=> Oxaloacetate + L-Glutamate (R00355, EC 2.6.1.1). Catalysed by aspartate aminotransferase: Blon_0491, Blon_2297; aspartate aminotransferase: Blon_1439.
alpha-Isopropylmalate => (2R,3S)-3-Isopropylmalate. (2R,3S)-3-Isopropylmalate <=> alpha-Isopropylmalate (R10170, EC 4.2.1.33). Catalysed by 3-isopropylmalate/(R)-2-methylmalate dehydratase large subunit: Blon_2325; 3-isopropylmalate/(R)-2-methylmalate dehydratase small subunit: Blon_2324.
(2R,3S)-3-Isopropylmalate => 4-Methyl-2-oxopentanoate. (2R,3S)-3-Isopropylmalate + NAD+ <=> 4-Methyl-2-oxopentanoate + CO2 + NADH + H+ (R10052, EC 1.1.1.85). Catalysed by 3-isopropylmalate dehydrogenase: Blon_2070.
4-Methyl-2-oxopentanoate <=> L-Leucine. L-Leucine + 2-Oxoglutarate <=> 4-Methyl-2-oxopentanoate + L-Glutamate (R01090, EC 2.6.1.42). Catalysed by branched-chain amino acid aminotransferase: Blon_1574.
4-Methyl-2-oxopentanoate => 3-Methylbutanoyl-CoA. 4-Methyl-2-oxopentanoate + CoA + NAD+ <=> 3-Methylbutanoyl-CoA + CO2 + NADH + H+ (R01651, EC 1.2.1.25). Catalysed by dihydrolipoyl dehydrogenase: Blon_1891.
2-(2'-Methylthio)ethylmalic acid <=> 3-(2'-Methylthio)ethylmalic acid (R08620, EC 4.2.1.170). Catalysed by 3-isopropylmalate/(R)-2-methylmalate dehydratase large subunit: Blon_2325.
Links 2-Oxo-5-methylthiopentanoic acid and Homomethionine. 2-Oxo-5-methylthiopentanoic acid + L-Amino acid <=> Homomethionine + 2-Oxo acid (R08622, EC 2.6.1.-). Catalysed by branched-chain amino acid aminotransferase: Blon_1574.
2-(3'-Methylthio)propylmalic acid <=> 3-(3'-Methylthio)propylmalic acid (R08624, EC 4.2.1.170). Catalysed by 3-isopropylmalate/(R)-2-methylmalate dehydratase large subunit: Blon_2325.
Links 2-Oxo-6-methylthiohexanoic acid and Dihomomethionine. 2-Oxo-6-methylthiohexanoic acid + L-Amino acid <=> Dihomomethionine + 2-Oxo acid (R08626, EC 2.6.1.-). Catalysed by branched-chain amino acid aminotransferase: Blon_1574.
2-(4'-Methylthio)butylmalic acid <=> 3-(4'-Methylthio)butylmalic acid (R08628, EC 4.2.1.170). Catalysed by 3-isopropylmalate/(R)-2-methylmalate dehydratase large subunit: Blon_2325.
2-(5'-Methylthio)pentylmalic acid <=> 3-(5'-Methylthio)pentylmalic acid (R08634, EC 4.2.1.170). Catalysed by 3-isopropylmalate/(R)-2-methylmalate dehydratase large subunit: Blon_2325.
2-(6'-Methylthio)hexylmalic acid <=> 3-(6'-Methylthio)hexylmalic acid (R08641, EC 4.2.1.170). Catalysed by 3-isopropylmalate/(R)-2-methylmalate dehydratase large subunit: Blon_2325.
2-(7'-Methylthio)heptylmalic acid <=> 3-(7'-Methylthio)heptylmalic acid (R08645, EC 4.2.1.170). Catalysed by 3-isopropylmalate/(R)-2-methylmalate dehydratase large subunit: Blon_2325.

Modules complete in this genome
Valine/isoleucine biosynthesis, pyruvate => valine / 2-oxobutanoate => isoleucine (M00019)
Ornithine biosynthesis, glutamate => ornithine (M00028)
Citrate cycle, first carbon oxidation, oxaloacetate => 2-oxoglutarate (M00010)
Leucine biosynthesis, 2-oxoisovalerate => 2-oxoisocaproate (M00432)

Related pathways
Citrate cycle (TCA cycle); Arginine biosynthesis; Alanine, aspartate and glutamate metabolism; Glycine, serine and threonine metabolism; Cysteine and methionine metabolism; Valine, leucine and isoleucine biosynthesis; Lysine biosynthesis; Lysine degradation; Pyruvate metabolism; Propanoate metabolism; Methane metabolism
